One subsystem of Lactobacillus plantarum strain Nizo2891 (Tjmoutinho/Lactobacillus), a genome-scale metabolic model of Lactiplantibacillus plantarum: 3 reactions and 3 genes.
The model file names no subsystems; reactions are grouped by the subsystem or pathway that their identifiers have in BiGG, VMH, KEGG or MetaCyc, so a group may be only a fragment of its pathway.

1. glutamate racemase, EC 5.1.1.3
   L-Glutamate ⇌ D-Glutamate  (cytosol)
   Genes: 1590_._220_._peg_._1122 or 1590_._220_._peg_._2775

2. UDP-N-acetylmuramoyl-L-alanine:D-glutamate ligase(ADP-forming), EC 6.3.2.9
   ATP + D-Glutamate + UDP-N-acetylmuramoyl-L-alanine → ADP + Phosphate + H+ + UDP-N-acetylmuramoyl-L-alanyl-D-glutamate  (cytosol)
   Genes: 1590_._220_._peg_._2791

3. UDP-N-acetylmuramate:L-alanine ligase (ADP-forming), EC 6.3.2.8
   ATP + L-Alanine + UDP-MurNAc → ADP + Phosphate + H+ + UDP-N-acetylmuramoyl-L-alanine  (cytosol)

Genes: 1590_._220_._peg_._2791, 1590_._220_._peg_._1122, 1590_._220_._peg_._2775

Subsystem: D-Glutamine and D-glutamate metabolism